Cardiolipin Biosynthesis CL(12:0/i-13:0/i-13:0/17:0) (SMP0267745)

Organism: Mus musculus
Category: Metabolite Pathway / Metabolic

Summary:
Cardiolipin (CL) is an important component of the inner mitochondrial membrane where it constitutes about 20% of the total lipid composition. It is essential for the optimal function of numerous enzymes that are involved in mitochondrial energy metabolism (Wikipedia). Cardiolipin biosynthesis occurs mainly in the mitochondria, but there also exists an alternative synthesis route for CDP-diacylglycerol that takes place in the endoplasmic reticulum. This second route may supplement this pathway. All membrane-localized enzymes are coloured dark green in the image. First, dihydroxyacetone phosphate (or glycerone phosphate) from glycolysis is used by the cytosolic enzyme glycerol-3-phosphate dehydrogenase [NAD(+)] to synthesize sn-glycerol 3-phosphate. Second, the mitochondrial outer membrane enzyme glycerol-3-phosphate acyltransferase esterifies an acyl-group to the sn-1 position of sn-glycerol 3-phosphate to form 1-acyl-sn-glycerol 3-phosphate (lysophosphatidic acid or LPA). Third, the enzyme 1-acyl-sn-glycerol-3-phosphate acyltransferase converts LPA into phosphatidic acid (PA or 1,2-diacyl-sn-glycerol 3-phosphate) by esterifying an acyl-group to the sn-2 position of the glycerol backbone. PA is then transferred to the inner mitochondrial membrane to continue cardiolipin synthesis. Fourth, magnesium-dependent phosphatidate cytidylyltransferase catalyzes the conversion of PA into CDP-diacylglycerol. Fifth, CDP-diacylglycerol--glycerol-3-phosphate 3-phosphatidyltransferase synthesizes phosphatidylglycerophosphate (PGP). Sixth, phosphatidylglycerophosphatase and protein-tyrosine phosphatase dephosphorylates PGP to form phosphatidylglycerol (PG). Last, cardiolipin synthase catalyzes the synthesis of cardiolipin by transferring a phosphatidyl group from a second CDP-diacylglycerol to PG. It requires a divalent metal cation cofactor.

References:
PMID 3027100, PMID 3755721, PMID 3015943, PMID 1721057, PMID 16682971, PMID 16141072